AGORA2 Salmonella enterica subsp enterica serovar Dublin str HWS51: Vitamin B2 metabolism
Organism: Salmonella enterica subsp enterica serovar Dublin str HWS51
13 reactions and 14 genes.

1. 3,4-Dihydroxy-2-butanone-4-phosphate synthase (DB4PS), EC 4.1.99.12
   D-ribulose 5-phosphate(2-) -> 3,4-dihydroxy-2-butanone 4-phosphate + Formate + H+  (cytosol)
   Genes: 687860.3.1411_6.peg

2. riboflavin synthase (RBFSa), EC 2.5.1.9
   4-(1-D-Ribitylamino)-5-aminouracil + 3,4-dihydroxy-2-butanone 4-phosphate -> 6,7-Dimethyl-8-(1-D-ribityl)lumazine + 2 H2O + phosphate  (cytosol)
   Genes: 687860.3.983_8.peg

3. riboflavin synthase (RBFSb), EC 2.5.1.9
   2 6,7-Dimethyl-8-(1-D-ribityl)lumazine -> 4-(1-D-Ribitylamino)-5-aminouracil + Riboflavin  (cytosol)
   Genes: 687860.3.676_10.peg

4. Riboflavin Kinase (RBFK), EC 2.7.1.26
   ATP + Riboflavin -> ADP + FMN + H+  (cytosol)
   Genes: 687860.3.767_17_19.peg

5. FMN Adenylyltransferase (FMNAT), EC 2.7.7.2
   ATP + FMN + H+ -> FAD + Diphosphate  (cytosol)
   Genes: 687860.3.767_17_19.peg

6. diaminohydroxyphosphoribosylaminopryrimidine deaminase (25drapp) (DHPPDA2), EC 3.5.4.26
   2,5-Diamino-6-(ribosylamino)-4-(3H)-pyrimidinone 5-phosphate + H2O + H+ -> 5-Amino-6-(5-phosphoribosylamino)uracil + Ammonium  (cytosol)
   Genes: 687860.3.984_2_5.peg

7. 5-amino-6-(5-phosphoribosylamino)uracil reductase (APRAUR), EC 1.1.1.193
   5-Amino-6-(5-phosphoribosylamino)uracil + H+ + NADPH -> 5-Amino-6-(5-phosphoribitylamino)uracil + NADP+  (cytosol)
   Genes: 687860.3.984_2_5.peg

8. pyrimidine phosphatase (PMDPHT), EC 3.1.3.-
   5-Amino-6-(5-phosphoribitylamino)uracil + H2O -> 4-(1-D-Ribitylamino)-5-aminouracil + phosphate  (cytosol)

9. Ferroxidase (FERO), EC 1.16.3.1
   4 Fe2+ + 4 H+ + O2 -> 4 Fe3+ + 2 H2O  (cytosol)
   Genes: BWD35_RS16295

10. GTP cyclohydrolase II (GTPCII), EC 3.5.4.25
   GTP + 3 H2O -> 2,5-Diamino-6-hydroxy-4-(5-phosphoribosylamino)-pyrimidine + Formate + 2 H+ + Diphosphate  (cytosol)
   Genes: 687860.3.3208.peg

11. diaminohydroxyphosphoribosylaminopyrimidine deaminase (DHPPDA), EC 3.5.4.26
   2,5-Diamino-6-hydroxy-4-(5-phosphoribosylamino)-pyrimidine + H2O + H+ -> 5-Amino-6-(5-phosphoribosylamino)uracil + Ammonium  (cytosol)
   Genes: BWD35_RS18665 and BWD35_RS18665

12. GTP diphosphokinase (GTPDPK), EC 2.7.6.5
   ATP + GTP -> AMP + Guanosine 3-diphosphate 5-triphosphate + H+  (cytosol)
   Genes: BWD35_RS04625 or BWD35_RS00480

13. 5-Nucleotidase (dTMP) (NTD5_a), EC 3.1.3.35, 3.1.3.5, 3.1.3.89
   H2O + NMN -> phosphate + N-Ribosylnicotinamide  (cytosol)
   Genes: (BWD35_RS23255 or BWD35_RS20685 or BWD35_RS18255) or BWD35_RS22610

Genes: 687860.3.984_2_5.peg, 687860.3.1411_6.peg, BWD35_RS18665, BWD35_RS16295, 687860.3.767_17_19.peg, 687860.3.3208.peg, BWD35_RS04625, BWD35_RS00480, BWD35_RS23255, BWD35_RS20685, BWD35_RS18255, BWD35_RS22610, 687860.3.983_8.peg, 687860.3.676_10.peg